EMBL GEMs Isoptericola variabilis 225: Purine and Pyrimidine Biosynthesis
Organism: Isoptericola variabilis 225
21 reactions and 23 genes.
The model file names no subsystems; reactions are grouped by the subsystem or pathway that their identifiers have in BiGG, VMH, KEGG or MetaCyc, so a group may be only a fragment of its pathway.

1. Adenylosuccinate synthase, EC 6.3.4.4
   L-Aspartate + GTP + IMP → N6-(1,2-Dicarboxyethyl)-AMP + GDP + 2 H+ + Phosphate  (cytosol)
   Genes: WP_013837509.1

2. Adenylsuccinate lyase, EC 4.3.2.2
   N6-(1,2-Dicarboxyethyl)-AMP ⇌ AMP + Fumarate  (cytosol)
   Genes: WP_041294730.1

3. Adenylosuccinate lyase, EC 4.3.2.2
   (S)-2-[5-Amino-1-(5-phospho-D-ribosyl)imidazole-4-carboxamido]succinate ⇌ 5-Amino-1-(5-Phospho-D-ribosyl)imidazole-4-carboxamide + Fumarate  (cytosol)
   Genes: WP_041294730.1

4. Phosphoribosylaminoimidazolecarboxamide formyltransferase, EC 2.1.2.3
   10-Formyltetrahydrofolate + 5-Amino-1-(5-Phospho-D-ribosyl)imidazole-4-carboxamide ⇌ 5-Formamido-1-(5-phospho-D-ribosyl)imidazole-4-carboxamide + 5,6,7,8-Tetrahydrofolate  (cytosol)
   Genes: WP_013837944.1

5. IMP cyclohydrolase, EC 3.5.4.10
   H2O + IMP ⇌ 5-Formamido-1-(5-phospho-D-ribosyl)imidazole-4-carboxamide  (cytosol)
   Genes: WP_013837944.1

6. Phosphoribosylglycinamide formyltransferase, EC 2.1.2.2
   10-Formyltetrahydrofolate + N1-(5-Phospho-D-ribosyl)glycinamide ⇌ N2-Formyl-N1-(5-phospho-D-ribosyl)glycinamide + H+ + 5,6,7,8-Tetrahydrofolate  (cytosol)
   Genes: WP_013837942.1

7. Phosphoribosylformylglycinamidine synthase, EC 6.3.5.3
   ATP + N2-Formyl-N1-(5-phospho-D-ribosyl)glycinamide + L-Glutamine + H2O → ADP + 2-(Formamido)-N1-(5-phospho-D-ribosyl)acetamidine + L-Glutamate + H+ + Phosphate  (cytosol)
   Genes: WP_013837515.1 and WP_013837534.1

8. Phosphoribosylaminoimidazole synthase, EC 6.3.3.1
   ATP + 2-(Formamido)-N1-(5-phospho-D-ribosyl)acetamidine → ADP + 5-amino-1-(5-phospho-D-ribosyl)imidazole + 2 H+ + Phosphate  (cytosol)
   Genes: WP_013837543.1

9. Aspartate carbamoyltransferase, EC 2.1.3.2
   L-Aspartate + Carbamoyl phosphate → N-Carbamoyl-L-aspartate + H+ + Phosphate  (cytosol)
   Genes: WP_013838754.1

10. Dihydroorotase, EC 3.5.2.3
   (S)-Dihydroorotate + H2O ⇌ N-Carbamoyl-L-aspartate + H+  (cytosol)
   Genes: WP_013838753.1

11. CTP synthase (glutamine), EC 6.3.4.2
   ATP + L-Glutamine + H2O + UTP → ADP + CTP + L-Glutamate + 2 H+ + Phosphate  (cytosol)
   Genes: WP_013838520.1

12. Dihydoorotic acid dehydrogenase (quinone8)
   (S)-Dihydroorotate + Ubiquinone-8 → Orotate + Ubiquinol-8  (cytosol)
   Genes: WP_013838984.1

13. Orotate phosphoribosyltransferase, EC 2.4.2.10
   Orotidine 5'-phosphate + Diphosphate ⇌ Orotate + 5-Phospho-alpha-D-ribose 1-diphosphate  (cytosol)
   Genes: WP_013837499.1

14. Glutamine phosphoribosyldiphosphate amidotransferase, EC 2.4.2.14
   L-Glutamine + H2O + 5-Phospho-alpha-D-ribose 1-diphosphate → L-Glutamate + Diphosphate + 5-Phospho-beta-D-ribosylamine  (cytosol)
   Genes: WP_013837542.1 or WP_013838477.1

15. Phosphoribosylglycinamide synthase, EC 6.3.4.13
   ATP + Glycine + 5-Phospho-beta-D-ribosylamine ⇌ ADP + N1-(5-Phospho-D-ribosyl)glycinamide + H+ + Phosphate  (cytosol)
   Genes: WP_013837510.1

16. Dihydroorotic acid (menaquinone-8)
   (S)-Dihydroorotate + Menaquinone 8 → Menaquinol 8 + Orotate  (cytosol)
   Genes: WP_013838984.1

17. IMP dehydrogenase, EC 1.1.1.205
   H2O + IMP + NAD+ → H+ + NADH + Xanthosine 5'-phosphate  (cytosol)
   Genes: WP_013837900.1 or (WP_013837896.1 and WP_013837900.1 and WP_013838904.1)

18. GMP synthase, EC 6.3.5.2
   ATP + Ammonium + Xanthosine 5'-phosphate → AMP + GMP + 2 H+ + Diphosphate  (cytosol)
   Genes: WP_013839696.1 or WP_013839803.1

19. GMP synthase, EC 6.3.5.2
   ATP + L-Glutamine + H2O + Xanthosine 5'-phosphate → AMP + L-Glutamate + GMP + 2 H+ + Diphosphate  (cytosol)
   Genes: WP_013837918.1 or WP_013839696.1 or WP_013839803.1

20. Orotidine-5'-phosphate decarboxylase, EC 4.1.1.23
   H+ + Orotidine 5'-phosphate → CO2 + UMP  (cytosol)
   Genes: WP_013838749.1

21. Phosphoribosylaminoimidazolesuccinocarboxamide synthase, EC 6.3.2.6
   5-amino-1-(5-phospho-D-ribosyl)imidazole-4-carboxylate + L-Aspartate + ATP → (S)-2-[5-Amino-1-(5-phospho-D-ribosyl)imidazole-4-carboxamido]succinate + ADP + H+ + Phosphate  (cytosol)
   Genes: WP_013837511.1

Genes: WP_041294730.1, WP_013837509.1, WP_013837944.1, WP_013838754.1, WP_013838520.1, WP_013838984.1, WP_013838753.1, WP_013837942.1, WP_013837542.1, WP_013838477.1, WP_013839696.1, WP_013839803.1, WP_013837918.1, WP_013837900.1, WP_013837896.1, WP_013838904.1, WP_013838749.1, WP_013837499.1, WP_013837510.1, WP_013837543.1, WP_013837511.1, WP_013837515.1, WP_013837534.1